A KEGG organism pathway
Organism: Chlamydia trachomatis E/SW3 (Prokaryotes > Bacteria > Chlamydiota > Chlamydia)
Projected from a reference pathway through KEGG orthologs, so not all of it need apply to this organism.

## Reaction sequence 1
Step 1: beta-D-Glucose 6-phosphate => D-Glucono-1,5-lactone 6-phosphate. beta-D-Glucose 6-phosphate + NADP+ <=> D-Glucono-1,5-lactone 6-phosphate + NADPH + H+ (R02736, EC 1.1.1.363, 1.1.1.49). Catalysed by glucose-6-phosphate 1-dehydrogenase: zwf (ESW3_1861). Alternatively: beta-D-Glucose 6-phosphate + NAD+ <=> D-Glucono-1,5-lactone 6-phosphate + NADH + H+ (R10907, EC 1.1.1.363). Catalysed by glucose-6-phosphate 1-dehydrogenase: zwf.
Step 2: D-Glucono-1,5-lactone 6-phosphate => 6-Phospho-D-gluconate. D-Glucono-1,5-lactone 6-phosphate + H2O <=> 6-Phospho-D-gluconate (R02035, EC 3.1.1.31). Catalysed by 6-phosphogluconolactonase: devB (ESW3_1871).
Step 3: 6-Phospho-D-gluconate => D-Ribulose 5-phosphate. 6-Phospho-D-gluconate + NADP+ <=> D-Ribulose 5-phosphate + CO2 + NADPH + H+ (R01528, EC 1.1.1.44). Catalysed by 6-phosphogluconate dehydrogenase: gnd (ESW3_0641). Alternatively: 6-Phospho-D-gluconate + NAD+ <=> D-Ribulose 5-phosphate + CO2 + NADH + H+ (R10221, EC 1.1.1.343). Catalysed by 6-phosphogluconate dehydrogenase: gnd.
Step 4: D-Ribulose 5-phosphate <=> D-Xylulose 5-phosphate (R01529, EC 5.1.3.1). Catalysed by ribulose-phosphate 3-epimerase: araD (ESW3_1221).
Step 5: From the product of step 3: D-Ribulose 5-phosphate <=> D-Ribose 5-phosphate. D-Ribose 5-phosphate <=> D-Ribulose 5-phosphate (R01056, EC 5.3.1.6). Catalysed by ribose 5-phosphate isomerase A: rpiA (ESW3_2141).
Step 6: D-Ribose 5-phosphate + D-Xylulose 5-phosphate <=> Sedoheptulose 7-phosphate + D-Glyceraldehyde 3-phosphate. Sedoheptulose 7-phosphate + D-Glyceraldehyde 3-phosphate <=> D-Ribose 5-phosphate + D-Xylulose 5-phosphate (R01641, EC 2.2.1.1). Catalysed by transketolase: tktB (ESW3_7621).
Step 7: Sedoheptulose 7-phosphate + D-Glyceraldehyde 3-phosphate <=> D-Erythrose 4-phosphate + D-Fructose 6-phosphate (R08575, EC 2.2.1.2). Catalysed by transaldolase: tal (ESW3_3151).
Step 8: D-Erythrose 4-phosphate + D-Xylulose 5-phosphate <=> D-Fructose 6-phosphate + D-Glyceraldehyde 3-phosphate. D-Fructose 6-phosphate + D-Glyceraldehyde 3-phosphate <=> D-Erythrose 4-phosphate + D-Xylulose 5-phosphate (R01067, EC 2.2.1.1). Catalysed by transketolase: tktB.
Step 9: D-Fructose 6-phosphate <=> alpha-D-Glucose 6-phosphate. alpha-D-Glucose 6-phosphate <=> D-Fructose 6-phosphate (R13199, EC 5.3.1.9). Catalysed by glucose-6-phosphate isomerase: pgi (ESW3_3831).
Step 10: alpha-D-Glucose 6-phosphate <=> beta-D-Glucose 6-phosphate (R02739, EC 5.3.1.9). Catalysed by glucose-6-phosphate isomerase: pgi.

## Reaction sequence 2
Step 1: Glycerone phosphate <=> D-Glyceraldehyde 3-phosphate. D-Glyceraldehyde 3-phosphate <=> Glycerone phosphate (R01015, EC 5.3.1.1). Catalysed by triosephosphate isomerase (TIM): tpiS (ESW3_3311).
Step 2: D-Glyceraldehyde 3-phosphate <=> 3-Phospho-D-glyceroyl phosphate. D-Glyceraldehyde 3-phosphate + Orthophosphate + NAD+ <=> 3-Phospho-D-glyceroyl phosphate + NADH + H+ (R01061, EC 1.2.1.12). Catalysed by glyceraldehyde 3-phosphate dehydrogenase (phosphorylating): gapA (ESW3_5151).
Step 3: 3-Phospho-D-glyceroyl phosphate <=> 3-Phospho-D-glycerate. ATP + 3-Phospho-D-glycerate <=> ADP + 3-Phospho-D-glyceroyl phosphate (R01512, EC 2.7.2.3). Catalysed by phosphoglycerate kinase: pgk (ESW3_7051).
Step 4: 3-Phospho-D-glycerate <=> 2-Phospho-D-glycerate. 2-Phospho-D-glycerate <=> 3-Phospho-D-glycerate (R01518, EC 5.4.2.11). Catalysed by 2,3-bisphosphoglycerate-dependent phosphoglycerate mutase: pgmA (ESW3_7341).
Step 5: 2-Phospho-D-glycerate <=> Phosphoenolpyruvate. 2-Phospho-D-glycerate <=> Phosphoenolpyruvate + H2O (R00658, EC 4.2.1.11). Catalysed by enolase 1/2/3: eno (ESW3_5971).
Step 6: Phosphoenolpyruvate => Pyruvate. ATP + Pyruvate <=> ADP + Phosphoenolpyruvate (R00200, EC 2.7.1.40). Catalysed by pyruvate kinase: pykF (ESW3_3361).

## Reaction sequence 3 (genes listed for only part of it)
Step 1: CO2 + D-Ribulose 1,5-bisphosphate => 3-Phospho-D-glycerate. Reaction R00024. No gene is listed for this step.
Step 2: 3-Phospho-D-glycerate <=> 3-Phospho-D-glyceroyl phosphate. Reaction R01512 (pgk), as in step 3 of reaction sequence 2.
Step 3: 3-Phospho-D-glyceroyl phosphate <=> D-Glyceraldehyde 3-phosphate. Reaction R01061 (gapA), as in step 2 of reaction sequence 2.
Step 4: D-Glyceraldehyde 3-phosphate <=> Glycerone phosphate. Reaction R01015 (tpiS), as in step 1 of reaction sequence 2.
Step 5: D-Glyceraldehyde 3-phosphate + Glycerone phosphate <=> D-Fructose 1,6-bisphosphate. D-Fructose 1,6-bisphosphate <=> Glycerone phosphate + D-Glyceraldehyde 3-phosphate (R01068, EC 4.1.2.13). Catalysed by fructose-bisphosphate aldolase, class I: dhnA (ESW3_2161).
Step 6: D-Fructose 1,6-bisphosphate => D-Fructose 6-phosphate. Reaction R00762. No gene is listed for this step.
Step 7: D-Fructose 6-phosphate + D-Glyceraldehyde 3-phosphate <=> D-Erythrose 4-phosphate + D-Xylulose 5-phosphate. Reaction R01067 (tktB), as in step 8 of reaction sequence 1.
Step 8: D-Erythrose 4-phosphate + Glycerone phosphate => Sedoheptulose 1,7-bisphosphate. Sedoheptulose 1,7-bisphosphate <=> Glycerone phosphate + D-Erythrose 4-phosphate (R01829, EC 4.1.2.13). Catalysed by fructose-bisphosphate aldolase, class I: dhnA.
Step 9: From the product of step 7: D-Erythrose 4-phosphate + D-Fructose 6-phosphate <=> Sedoheptulose 7-phosphate + D-Glyceraldehyde 3-phosphate. Reaction R08575 (tal), as in step 7 of reaction sequence 1.
Step 10: From the product of step 8: Sedoheptulose 1,7-bisphosphate => Sedoheptulose 7-phosphate. Reaction R01845. No gene is listed for this step.
Step 11: Sedoheptulose 7-phosphate + D-Glyceraldehyde 3-phosphate <=> D-Ribose 5-phosphate + D-Xylulose 5-phosphate. Reaction R01641 (tktB), as in step 6 of reaction sequence 1.
Step 12: D-Ribose 5-phosphate <=> D-Ribulose 5-phosphate. Reaction R01056 (rpiA), as in step 5 of reaction sequence 1.
Step 13: From the product of step 11: D-Xylulose 5-phosphate <=> D-Ribulose 5-phosphate. Reaction R01529 (araD), as in step 4 of reaction sequence 1.
Step 14: D-Ribulose 5-phosphate => D-Ribulose 1,5-bisphosphate. Reaction R01523. No gene is listed for this step.

## Further reactions
* Acetyl-CoA => Malonyl-CoA. ATP + Acetyl-CoA + HCO3- <=> ADP + Orthophosphate + Malonyl-CoA (R00742, EC 6.4.1.2). Catalysed by acetyl-CoA carboxylase, biotin carboxylase subunit: accC (ESW3_1251); acetyl-CoA carboxylase carboxyl transferase subunit alpha: accA (ESW3_2671); acetyl-CoA carboxylase carboxyl transferase subunit beta: accD (ESW3_2951); acetyl-CoA carboxylase biotin carboxyl carrier protein: accB (ESW3_1241).
* Fumarate <=> (S)-Malate. (S)-Malate <=> Fumarate + H2O (R01082, EC 4.2.1.2). Catalysed by fumarate hydratase, class II: fumC (ESW3_8711).
* Oxaloacetate <=> (S)-Malate. (S)-Malate + NAD+ <=> Oxaloacetate + NADH + H+ (R00342, EC 1.1.1.37). Catalysed by malate dehydrogenase: mdhC (ESW3_3811).
* Succinate <=> Succinyl-CoA. ATP + Succinate + CoA <=> ADP + Orthophosphate + Succinyl-CoA (R00405, EC 6.2.1.5). Catalysed by succinyl-CoA synthetase alpha subunit: sucD (ESW3_8371); succinyl-CoA synthetase beta subunit: sucC (ESW3_8361).
* D-Fructose 6-phosphate => D-Fructose 1,6-bisphosphate. ATP + D-Fructose 6-phosphate <=> ADP + D-Fructose 1,6-bisphosphate (R00756, EC 2.7.1.11). Catalysed by 6-phosphofructokinase 1: pfkA (ESW3_2061).
* Glycine => L-Serine. 5,10-Methylenetetrahydrofolate + Glycine + H2O <=> Tetrahydrofolate + L-Serine (R00945, EC 2.1.2.1). Catalysed by glycine hydroxymethyltransferase: glyA (ESW3_4401).
* Glycine => Ammonia. Glycine + Tetrahydrofolate + NAD+ <=> 5,10-Methylenetetrahydrofolate + Ammonia + CO2 + NADH + H+ (R01221, EC 1.4.1.27). Catalysed by dihydrolipoyl dehydrogenase: lpdA (ESW3_5671); glycine cleavage system H protein: gcsH (ESW3_2841).
* 10-Formyltetrahydrofolate => 5,10-Methenyltetrahydrofolate. 5,10-Methenyltetrahydrofolate + H2O <=> 10-Formyltetrahydrofolate + H+ (R01655, EC 3.5.4.9). Catalysed by methylenetetrahydrofolate dehydrogenase (NADP+) / methenyltetrahydrofolate cyclohydrolase: folD (ESW3_0791).
* 5,10-Methenyltetrahydrofolate => 5,10-Methylenetetrahydrofolate. 5,10-Methylenetetrahydrofolate + NADP+ <=> 5,10-Methenyltetrahydrofolate + NADPH (R01220, EC 1.5.1.5). Catalysed by methylenetetrahydrofolate dehydrogenase (NADP+) / methenyltetrahydrofolate cyclohydrolase: folD.
* Dihydrolipoylprotein => Lipoylprotein. Dihydrolipoylprotein + NAD+ <=> Lipoylprotein + NADH + H+ (R03815, EC 1.8.1.4). Catalysed by dihydrolipoyl dehydrogenase: lpdA.
* Pyruvate => Acetyl-CoA. Pyruvate + CoA + NAD+ <=> Acetyl-CoA + CO2 + NADH + H+ (R00209, EC 1.2.1.104). Catalysed by pyruvate dehydrogenase E1 component subunit alpha: pdhA (ESW3_2471); pyruvate dehydrogenase E1 component subunit beta: pdhB (ESW3_2481); dihydrolipoyl dehydrogenase: lpdA; pyruvate dehydrogenase E2 component (dihydrolipoyllysine-residue acetyltransferase): pdhC (ESW3_2491).
* 2-Oxoglutarate => Succinyl-CoA. 2-Oxoglutarate + CoA + NAD+ <=> Succinyl-CoA + CO2 + NADH + H+ (R08549, EC 1.2.1.105). Catalysed by 2-oxoglutarate dehydrogenase E1 component: sucA (ESW3_0551); dihydrolipoyl dehydrogenase: lpdA; 2-oxoglutarate dehydrogenase E2 component (dihydrolipoamide succinyltransferase): sucB (ESW3_0561), sucB_1 (ESW3_4061).
* alpha-D-Glucose 6-phosphate <=> beta-D-Fructose 6-phosphate (R02740, EC 5.3.1.9). Catalysed by glucose-6-phosphate isomerase: pgi.

The pathway described above: Carbon metabolism - Chlamydia trachomatis E/SW3
KEGG pathway ces01200
Class: Pathway map

## Modules complete in this genome
* Glycolysis, core module involving three-carbon compounds (M00002)
* Pentose phosphate pathway (Pentose phosphate cycle) (M00004)
* Pentose phosphate pathway, oxidative phase, glucose-6P => ribulose-5P (M00006)
* Pentose phosphate pathway, non-oxidative phase, fructose-6P => ribose-5P (M00007)
* Pyruvate oxidation, pyruvate => acetyl-CoA (M00307)
